One subsystem of Path2Models BMID000000142323, a genome-scale metabolic model of Alteromonas macleodii (strain Balearic Sea AD45): 36 reactions and 45 genes.
The model assigns no subsystems; reactions are grouped by the KEGG pathway of their KEGG reaction, so a group may be only a fragment of its pathway. Arrows are two-way because the pipeline did not curate directions.

1. Acetyl-CoA:acetyl-CoA C-acetyltransferase, EC 2.3.1.16, 2.3.1.9
   CoA + acetoacetyl-CoA(4-) ⇌ 2 acetyl-CoA(4-)  (intracellular)
   Genes: AMBAS45_08230 or AMBAS45_08580
   KEGG R00238

2. acetyl-CoA:enzyme N6-(dihydrolipoyl)lysine S-acetyltransferase, EC 2.3.1.12
   dihydrolipoylprotein + acetyl-CoA(4-) ⇌ CoA + [Dihydrolipoyllysine-residue acetyltransferase] S-acetyldihydrolipoyllysine  (intracellular)
   Genes: AMBAS45_14540 or AMBAS45_14535 or AMBAS45_14545
   KEGG R02569

3. R03270, EC 1.2.4.1
   H(+) + [Dihydrolipoyllysine-residue acetyltransferase] S-acetyldihydrolipoyllysine + Thiamine diphosphate ⇌ 2-Hydroxyethyl-ThPP + Enzyme N6-(lipoyl)lysine  (intracellular)
   Genes: AMBAS45_14545 or AMBAS45_14535 or AMBAS45_14540
   KEGG R03270

4. pyruvate:thiamin diphosphate acetaldehydetransferase (decarboxylating), EC 1.2.4.1, 2.2.1.6, 4.1.1.1
   H(+) + H(+) + pyruvate + Thiamine diphosphate ⇌ CO(2) + 2-Hydroxyethyl-ThPP  (intracellular)
   Genes: AMBAS45_14545 or AMBAS45_02230 or AMBAS45_02235 or AMBAS45_18180 or AMBAS45_14535 or AMBAS45_14540
   KEGG R00014

5. ATP:oxaloacetate carboxy-lyase (transphosphorylating;phosphoenolpyruvate-forming), EC 4.1.1.49
   CO(2) + ADP + phosphoenolpyruvate ⇌ ATP + oxaloacetate  (intracellular)
   Genes: AMBAS45_19150 or AMBAS45_16775
   KEGG R00341

6. (S)-malate:NAD+ oxidoreductase, EC 1.1.1.299, 1.1.1.37, 1.1.1.38
   H(+) + NADH(2-) + oxaloacetate ⇌ NAD(+) + (S)-malate  (intracellular)
   Genes: AMBAS45_16780
   KEGG R00342

7. (S)-malate hydro-lyase (fumarate-forming), EC 4.2.1.2
   H2O + fumarate(2-) ⇌ (S)-malate  (intracellular)
   Genes: AMBAS45_09965 or AMBAS45_15495
   KEGG R01082

8. (S)-malate:NAD+ oxidoreductase (decarboxylating), EC 1.1.1.38, 1.1.1.39, 1.1.1.40, 4.1.1.3
   NAD(+) + (S)-malate ⇌ NADH(2-) + CO(2) + pyruvate  (intracellular)
   Genes: AMBAS45_01995 or AMBAS45_17610
   KEGG R00214

9. phosphate:oxaloacetate carboxy-lyase (adding phosphate;phosphoenolpyruvate-forming), EC 4.1.1.31
   H(+) + oxaloacetate + phosphate ⇌ CO(2) + H2O + phosphoenolpyruvate  (intracellular)
   Genes: AMBAS45_16775 or AMBAS45_19150
   KEGG R00345

10. oxaloacetate carboxy-lyase (pyruvate-forming), EC 1.1.1.38, 1.1.1.40, 4.1.1.-, 4.1.1.3
   H(+) + oxaloacetate ⇌ CO(2) + pyruvate  (intracellular)
   Genes: AMBAS45_05305 or AMBAS45_05310 or AMBAS45_05315
   KEGG R00217, R00219

11. (S)-Malate:NADP+ oxidoreductase(oxaloacetate-decarboxylating), EC 1.1.1.38, 1.1.1.39, 1.1.1.40, 4.1.1.3
   CO(2) + pyruvate + NADPH ⇌ NADP(+) + (S)-malate  (intracellular)
   Genes: AMBAS45_17610
   KEGG R00216

12. acetyl-CoA:glyoxylate C-acetyltransferase (thioester-hydrolysing, carboxymethyl-forming), EC 2.3.3.9, 4.1.3.2
   H2O + acetyl-CoA(4-) + glyoxylate ⇌ H(+) + CoA + (S)-malate  (intracellular)
   Genes: AMBAS45_13585
   KEGG R00472

13. (S)-Lactate:oxaloacetate oxidoreductase, EC 1.1.99.7
   pyruvate + (S)-malate ⇌ (S)-lactate + oxaloacetate  (intracellular)
   Genes: AMBAS45_16065
   KEGG R01447

14. (S)-Lactate:ferricytochrome-c 2-oxidoreductase, EC 1.1.2.3
   2 H(+) + pyruvate + 2 ferrocytochrome c ⇌ (S)-lactate + 2 ferricytochrome c  (intracellular)
   Genes: AMBAS45_16065
   KEGG R00196

15. (S)-Lactate:NAD+ oxidoreductase, EC 1.1.1.27
   H(+) + NADH(2-) + pyruvate ⇌ (S)-lactate + NAD(+)  (intracellular)
   Genes: AMBAS45_16065
   KEGG R00703

16. enzyme N6-(dihydrolipoyl)lysine:NAD+ oxidoreductase, EC 1.8.1.4
   H(+) + NADH(2-) + Enzyme N6-(lipoyl)lysine ⇌ dihydrolipoylprotein + NAD(+)  (intracellular)
   Genes: AMBAS45_14535 or AMBAS45_09660 or AMBAS45_09665 or AMBAS45_09980 or AMBAS45_09985 or AMBAS45_09990 or AMBAS45_14540 or AMBAS45_14545
   KEGG R07618

17. (R)-Lactate:NAD+ oxidoreductase, EC 1.1.1.28
   H(+) + NADH(2-) + pyruvate ⇌ (R)-lactate + NAD(+)  (intracellular)
   Genes: AMBAS45_09785 or AMBAS45_12825 or AMBAS45_16070
   KEGG R00704

18. GTP:oxaloacetate carboxy-lyase (adding GTP;phosphoenolpyruvate-forming), EC 4.1.1.32
   H(+) + oxaloacetate + GTP ⇌ CO(2) + GDP(2-) + phosphoenolpyruvate  (intracellular)
   Genes: AMBAS45_16775 or AMBAS45_19150
   KEGG R00431

19. pyruvate:ferredoxin 2-oxidoreductase (CoA-acetylating), EC 1.2.7.-, 1.2.7.1
   H(+) + CO(2) + reduced ferredoxin + acetyl-CoA(4-) ⇌ CoA + oxidized ferredoxin + pyruvate  (intracellular)
   Genes: AMBAS45_14535 or AMBAS45_14540 or AMBAS45_14545
   KEGG R01196

20. ATP:pyruvate 2-O-phosphotransferase, EC 2.7.1.40
   pyruvate + ATP ⇌ H(+) + ADP + phosphoenolpyruvate  (intracellular)
   Genes: AMBAS45_11825 or AMBAS45_13385 or AMBAS45_09020
   KEGG R00200

21. ATP:pyruvate,water phosphotransferase, EC 2.7.9.2
   H2O + pyruvate + ATP ⇌ 2 H(+) + AMP + phosphoenolpyruvate + phosphate  (intracellular)
   Genes: AMBAS45_09020 or AMBAS45_11825
   KEGG R00199

22. NTP:pyruvate O2-phosphotransferase, EC 2.7.1.40
   pyruvate + ribonucleoside triphosphate ⇌ ribonucleoside diphosphate + phosphoenolpyruvate  (intracellular)
   Genes: AMBAS45_11825 or AMBAS45_09020
   KEGG R02320

23. ITP:oxaloacetate carboxy-lyase (adding ITP; phosphoenolpyruvate-forming), EC 4.1.1.32, 4.1.1.49
   H(+) + CO(2) + phosphoenolpyruvate + IDP ⇌ ITP(3-) + oxaloacetate  (intracellular)
   Genes: AMBAS45_16775 or AMBAS45_19150
   KEGG R00726

24. Pyruvate:carbon-dioxide ligase (ADP-forming), EC 6.4.1.1
   pyruvate + ATP + bicarbonate ⇌ H(+) + oxaloacetate + ADP + phosphate  (intracellular)
   Genes: AMBAS45_05305 or AMBAS45_05310 or AMBAS45_05315
   KEGG R00344

25. (S)-malate:NADP+ oxidoreductase, EC 1.1.1.299, 1.1.1.82
   H(+) + oxaloacetate + NADPH ⇌ NADP(+) + (S)-malate  (intracellular)
   Genes: AMBAS45_16780
   KEGG R00343

26. Acetyl-CoA:formate C-acetyltransferase, EC 1.97.1.4, 2.3.1.54
   CoA + pyruvate ⇌ acetyl-CoA(4-) + formate  (intracellular)
   Genes: AMBAS45_14535 or AMBAS45_14540 or AMBAS45_14545
   KEGG R00212

27. acetyl-CoA:3-methyl-2-oxobutanoate C-acetyltransferase (thioester-hydrolysing, carboxymethyl-forming), EC 2.3.3.13, 4.1.3.12
   H2O + acetyl-CoA(4-) + 3-methyl-2-oxobutanoate ⇌ H(+) + CoA + (2S)-2-isopropylmalate(2-)  (intracellular)
   Genes: AMBAS45_04380
   KEGG R01213

28. acetyl-CoA:phosphate acetyltransferase, EC 2.3.1.8
   CoA + acetyl phosphate(2-) ⇌ acetyl-CoA(4-) + phosphate  (intracellular)
   Genes: AMBAS45_07060
   KEGG R00230

29. acetyl adenylate:CoA acetyltransferase, EC 6.2.1.1
   H(+) + AMP + acetyl-CoA(4-) ⇌ CoA + acetyl AMP  (intracellular)
   Genes: AMBAS45_16900
   KEGG R00236

30. ATP:acetate adenylyltransferase, EC 6.2.1.1
   H(+) + acetate + ATP ⇌ diphosphate(3-) + acetyl AMP  (intracellular)
   Genes: AMBAS45_16900
   KEGG R00316

31. diphosphate:acetate phosphotransferase, EC 2.7.2.12
   acetyl phosphate(2-) + phosphate ⇌ diphosphate(3-) + acetate  (intracellular)
   Genes: AMBAS45_07055
   KEGG R00320

32. ATP:acetate phosphotransferase, EC 2.7.2.1, 2.7.2.15
   acetyl phosphate(2-) + ADP ⇌ acetate + ATP  (intracellular)
   Genes: AMBAS45_07055
   KEGG R00315

33. Acetate:CoA ligase (ADP-forming), EC 6.2.1.13
   CoA + acetate + ATP ⇌ acetyl-CoA(4-) + ADP + phosphate  (intracellular)
   Genes: AMBAS45_16900
   KEGG R00229

34. Acetyl-CoA:carbon-dioxide ligase (ADP-forming), EC 6.4.1.2
   H(+) + malonyl-CoA(5-) + ADP + phosphate ⇌ acetyl-CoA(4-) + ATP + bicarbonate  (intracellular)
   Genes: AMBAS45_04780 or AMBAS45_12235 or AMBAS45_19005 or AMBAS45_19010
   KEGG R00742

35. (R)-S-Lactoylglutathione methylglyoxal-lyase (isomerizing), EC 4.4.1.5
   methylglyoxal + glutathione ⇌ (R)-S-lactoylglutathionate(1-)  (intracellular)
   Genes: AMBAS45_05815 or AMBAS45_14055
   KEGG R02530

36. Succinate:ubiquinone oxidoreductase, EC 1.3.5.1
   succinate(2-) + Ubiquinone ⇌ Ubiquinol + fumarate(2-)  (intracellular)
   Genes: AMBAS45_09640 or AMBAS45_09645 or AMBAS45_09650 or AMBAS45_09655
   KEGG R02164

Genes: AMBAS45_14545, AMBAS45_02230, AMBAS45_02235, AMBAS45_18180, AMBAS45_14535, AMBAS45_14540, AMBAS45_11825, AMBAS45_13385, AMBAS45_09020, AMBAS45_09660, AMBAS45_09665, AMBAS45_09980, AMBAS45_09985, AMBAS45_09990, AMBAS45_19150, AMBAS45_16775, AMBAS45_09965, AMBAS45_15495, AMBAS45_16780, AMBAS45_08230, AMBAS45_08580, AMBAS45_04380, AMBAS45_07060, AMBAS45_07055, AMBAS45_05815, AMBAS45_14055, AMBAS45_09785, AMBAS45_12825, AMBAS45_16070, AMBAS45_05305, AMBAS45_05310, AMBAS45_05315, AMBAS45_01995, AMBAS45_17610, AMBAS45_13585, AMBAS45_16065, AMBAS45_16900, AMBAS45_04780, AMBAS45_12235, AMBAS45_19005, AMBAS45_19010, AMBAS45_09640, AMBAS45_09645, AMBAS45_09650, AMBAS45_09655

Subsystem: Pyruvate metabolism